Metabolic pathways - Anolis carolinensis (green anole) (part 7 of 13)
KEGG pathway acs01100
Organism: Anolis carolinensis (green anole) (Eukaryotes > Animals > Reptiles > Squamata)
The steps and any description are KEGG's general ones. This genome's genes are matched to them by orthology.

Further reactions
3-Aminopropanal <=> beta-Alanine. 3-Aminopropanal + NAD+ + H2O <=> beta-Alanine + NADH + H+ (R00904, EC 1.2.1.3, 1.2.1.5). Catalysed by aldehyde dehydrogenase (NAD+): aldh2, aldh16a1, 100562914; aldehyde dehydrogenase (NAD(P)+): 100558516, 100559308, aldh3b1 (100559631); aldehyde dehydrogenase family 9 member A1: aldh9a1; aldehyde dehydrogenase family 7 member A1: aldh7a1.
dTDP-glucose <=> dTDP-4-oxo-6-deoxy-D-glucose. dTDP-glucose <=> dTDP-4-oxo-6-deoxy-D-glucose + H2O (R06513, EC 4.2.1.46). Catalysed by dTDP-glucose 4,6-dehydratase: tgds (100557943).
N-Acetyl-alpha-D-galactosamine 1-phosphate <=> UDP-N-acetyl-D-galactosamine. UTP + N-Acetyl-alpha-D-galactosamine 1-phosphate <=> Diphosphate + UDP-N-acetyl-D-galactosamine (R10183, EC 2.7.7.83). Catalysed by UDP-N-acetylglucosamine/UDP-N-acetylgalactosamine diphosphorylase: uap1, uap1l1.
Glycerone <=> Glycerone phosphate. ATP + Glycerone <=> ADP + Glycerone phosphate (R01011, EC 2.7.1.29). Catalysed by triose/dihydroxyacetone kinase / FAD-AMP lyase (cyclizing): tkfc (100553788).
L-Arginine <=> Agmatine. L-Arginine <=> Agmatine + CO2 (R00566, EC 4.1.1.19). Catalysed by arginine decarboxylase: azin2 (100557124).
(S)-Malate <=> Pyruvate + CO2. (S)-Malate + NADP+ <=> Pyruvate + CO2 + NADPH + H+ (R00216, EC 1.1.1.40). Catalysed by malate dehydrogenase (oxaloacetate-decarboxylating)(NADP+): me1 (100557147), me3 (100566225).
Sulfate <=> Adenylyl sulfate. ATP + Sulfate <=> Diphosphate + Adenylyl sulfate (R00529, EC 2.7.7.4). Catalysed by 3'-phosphoadenosine 5'-phosphosulfate synthase: papss2 (100555422), papss1 (100557387).
Adenylyl sulfate <=> 3'-Phosphoadenylyl sulfate. ATP + Adenylyl sulfate <=> ADP + 3'-Phosphoadenylyl sulfate (R00509, EC 2.7.1.25). Catalysed by 3'-phosphoadenosine 5'-phosphosulfate synthase: papss2, papss1.
2,5-Dioxopentanoate <=> 2-Oxoglutarate. 2,5-Dioxopentanoate + NADP+ + H2O <=> 2-Oxoglutarate + NADPH + H+ (R00264, EC 1.2.1.3). Catalysed by aldehyde dehydrogenase (NAD+): aldh2, aldh16a1, 100562914.
Phenylpyruvate <=> L-Phenylalanine. L-Phenylalanine + 2-Oxoglutarate <=> Phenylpyruvate + L-Glutamate (R00694, EC 2.6.1.1, 2.6.1.5). Catalysed by tyrosine aminotransferase: tat; aspartate aminotransferase, cytoplasmic: got1, got1l1; aspartate aminotransferase, mitochondrial: got2.
D-Mannose 6-phosphate <=> 3-Deoxy-D-glycero-D-galacto-non-2-ulopyranosonate 9-phosphate. Phosphoenolpyruvate + D-Mannose 6-phosphate + H2O <=> 3-Deoxy-D-glycero-D-galacto-non-2-ulopyranosonate 9-phosphate + Orthophosphate (R11439, EC 2.5.1.132). Catalysed by sialic acid synthase: nans.
3-Deoxy-D-glycero-D-galacto-non-2-ulopyranosonate <=> CMP-3-deoxy-D-glycero-D-galacto-non-2-ulopyranosonate. CTP + 3-Deoxy-D-glycero-D-galacto-non-2-ulopyranosonate <=> Diphosphate + CMP-3-deoxy-D-glycero-D-galacto-non-2-ulopyranosonate (R11441, EC 2.7.7.92). Catalysed by N-acylneuraminate/3-deoxy-D-glycero-D-galacto-nononate cytidylyltransferase: cmas.
UDP-glucuronate <=> UDP-D-xylose. UDP-glucuronate <=> UDP-D-xylose + CO2 (R01384, EC 4.1.1.35). Catalysed by UDP-glucuronate decarboxylase: uxs1 (100563008).
myo-Inositol <=> D-Glucuronate. myo-Inositol + Oxygen <=> D-Glucuronate + H2O (R01184, EC 1.13.99.1). Catalysed by inositol oxygenase: miox (100559963).
N-Acetyl-D-glucosamine <=> N-Acetyl-D-glucosamine 6-phosphate. ATP + N-Acetyl-D-glucosamine <=> ADP + N-Acetyl-D-glucosamine 6-phosphate (R01201, EC 2.7.1.59). Catalysed by N-acetylglucosamine kinase: nagk (100566913).
Lc3Cer <=> Paragloboside. UDP-D-galactose + Lc3Cer <=> UDP + Paragloboside (R05977, EC 2.4.1.275, 2.4.1.-). Catalysed by beta-1,4-galactosyltransferase 1: b4galt1; beta-1,4-galactosyltransferase 2: b4galt2; beta-1,4-galactosyltransferase 3: 100553459, 100557158, b4galt3; beta-1,4-galactosyltransferase 4: b4galt4 (100553568).
Hexadecanoic acid <=> Palmitoyl-CoA. ATP + Hexadecanoic acid + CoA <=> AMP + Palmitoyl-CoA + Diphosphate (R01280, EC 6.2.1.3). Catalysed by long-chain-fatty-acid---CoA ligase: acsl6 (100553430), acsl5 (100561703), acsl1 (100563733), acsl4 (100564931); long-chain-fatty-acid---CoA ligase: acsbg1 (100565928).
Ubiquinone + NADH + H+ => Ubiquinol + NAD+. Ubiquinone + NADH + H+ + 4 H+ <=> Ubiquinol + NAD+ + 4 H+ (R11945, EC 7.1.1.2). Catalysed by NADH-ubiquinone oxidoreductase chain 1: ND1 (6385981); NADH-ubiquinone oxidoreductase chain 2: ND2 (6385980); NADH-ubiquinone oxidoreductase chain 3: ND3 (6385979); NADH-ubiquinone oxidoreductase chain 4: ND4 (6385974); NADH-ubiquinone oxidoreductase chain 4L: ND4L (6385973); NADH-ubiquinone oxidoreductase chain 5: ND5 (6385976); NADH-ubiquinone oxidoreductase chain 6: ND6 (6385982); NADH dehydrogenase (ubiquinone) Fe-S protein 1: ndufs1 (100565838); NADH dehydrogenase (ubiquinone) Fe-S protein 2: ndufs2 (100565070); NADH dehydrogenase (ubiquinone) Fe-S protein 3: ndufs3 (100555578); NADH dehydrogenase (ubiquinone) Fe-S protein 7: ndufs7 (103278598); NADH dehydrogenase (ubiquinone) Fe-S protein 8: ndufs8 (100562260); NADH dehydrogenase (ubiquinone) flavoprotein 1: ndufv1 (100562726); NADH dehydrogenase (ubiquinone) flavoprotein 2: ndufv2 (100557190).
Ubiquinone + Succinate <=> Ubiquinol + Fumarate (R13223, EC 1.3.5.1). Catalysed by succinate dehydrogenase (ubiquinone) flavoprotein subunit: sdha; succinate dehydrogenase (ubiquinone) iron-sulfur subunit: sdhb.
D-Ribose 5-phosphate <=> 5-Phospho-alpha-D-ribose 1-diphosphate. ATP + D-Ribose 5-phosphate <=> AMP + 5-Phospho-alpha-D-ribose 1-diphosphate (R01049, EC 2.7.6.1). Catalysed by ribose-phosphate pyrophosphokinase: prps1 (100555631), prps2 (100556181).
(Glc)3 (GlcNAc)2 (Man)9 (PP-Dol)1 + Protein asparagine <=> Dolichyl diphosphate + (Glc)3 (GlcNAc)2 (Man)9 (Asn)1. Protein asparagine + G00008 <=> Dolichyl diphosphate + G00009 (R05976, EC 2.4.99.18). Catalysed by dolichyl-diphosphooligosaccharide---protein glycosyltransferase subunit 4: ost4 (107983607); dolichyl-diphosphooligosaccharide---protein glycosyltransferase: stt3b (100552304), stt3a (100565006); dolichyl-diphosphooligosaccharide---protein glycosyltransferase subunit 1 (ribophorin I): rpn1 (100558792); dolichyl-diphosphooligosaccharide---protein glycosyltransferase subunit 2 (ribophorin II): rpn2 (100557641); dolichyl-diphosphooligosaccharide---protein glycosyltransferase subunit DAD1/OST2: dad1 (100555505); dolichyl-diphosphooligosaccharide---protein glycosyltransferase subunit DDOST/WBP1: ddost (100556019).
ADP + Orthophosphate <=> ATP + H2O. ATP + H2O <=> ADP + Orthophosphate (R00086, EC 3.6.1.15, 3.6.1.5, 3.6.1.-). Catalysed by adenosinetriphosphatase: entpd2 (100561926); apyrase: entpd1 (100553564), entpd3 (100561052), entpd8 (103281931); nucleoside-triphosphatase: ntpcr (100565747).
Malonyl-[acyl-carrier protein] + Hexadecanoyl-[acp] <=> 3-Oxostearoyl-[acp]. Hexadecanoyl-[acp] + Malonyl-[acyl-carrier protein] <=> 3-Oxostearoyl-[acp] + Acyl-carrier protein + CO2 (R07762, EC 2.3.1.179, 2.3.1.199). Catalysed by 3-oxoacyl-[acyl-carrier-protein] synthase II: oxsm; elongation of very long chain fatty acids protein 6: elovl6 (100555143).
Tetradecanoyl-[acp] <=> Tetradecanoic acid. Tetradecanoyl-[acp] + H2O <=> Acyl-carrier protein + Tetradecanoic acid (R08159, EC 3.1.2.14). Catalysed by fatty acid synthase, animal type: fasn.
Hexadecanoyl-[acp] <=> Hexadecanoic acid. Hexadecanoyl-[acp] + H2O <=> Acyl-carrier protein + Hexadecanoic acid (R01706, EC 2.3.1.85). Catalysed by fatty acid synthase, animal type: fasn.
Hexadecanoic acid <=> Palmitoyl-CoA. Palmitoyl-CoA + H2O <=> CoA + Hexadecanoic acid (R01274, EC 3.1.2.2, 3.1.2.22). Catalysed by acyl-coenzyme A thioesterase 1/2/4: 100557659, 100557857, 100562595; palmitoyl-protein thioesterase: ppt2 (100556763), ppt1 (100563048); acyl-coenzyme A thioesterase 7: acot7 (100551908).
Palmitoyl-CoA + Retinol <=> CoA + Retinyl palmitate (R02367, EC 2.3.1.76). Catalysed by diacylglycerol O-acyltransferase 1: dgat1.
Links Retinyl palmitate and Hexadecanoic acid + Retinol. Retinyl palmitate + H2O <=> Retinol + Hexadecanoic acid (R02368, EC 3.1.1.-). Catalysed by patatin-like phospholipase domain-containing protein 4: pnpla4 (100555332).
Retinol <=> Retinal. Retinol + NAD+ <=> Retinal + NADH + H+ (R02124, EC 1.1.1.1, 1.1.1.105). Catalysed by S-(hydroxymethyl)glutathione dehydrogenase / alcohol dehydrogenase: adh5 (100557775); retinol dehydrogenase / 3alpha-hydroxysteroid dehydrogenase: dhrs9; retinol dehydrogenase 16: 100559445, 100559642, 100567570; 17beta-estradiol 17-dehydrogenase / all-trans-retinol dehydrogenase (NAD+) / 3alpha(17beta)-hydroxysteroid dehydrogenase (NAD+): hsd17b6; alcohol dehydrogenase 1/7: adh1a (100552939), adh1b (100553136), adh1c (100553462), ADH1D (100553662), ADH1E (100553863), ADH1F (100554058), ADH1G (100554246), ADH1H (100554442), ADH7A (100554636), ADH7B (100554830), ADH7C (100555026); all-trans-retinol dehydrogenase (NAD+): 100555957, 100556351, 100556742, sdr16c5 (100556847), 100557132, 100557327, 100557526, 103281170; dehydrogenase/reductase SDR family member 7C: dhrs7c (100556174).
Retinal <=> beta-Carotene. beta-Carotene + Oxygen <=> 2 Retinal (R00032, EC 1.13.11.63). Catalysed by beta-carotene 15,15'-dioxygenase: bco1 (100563614).
Retinal <=> Retinoate. Retinal + NAD+ + H2O <=> Retinoate + NADH + H+ (R02123, EC 1.2.1.36). Catalysed by retinal dehydrogenase: aldh1a3 (100555228), aldh1a2 (100556217), aldh1a1 (100566345).
Retinoate <=> all-trans-4-Hydroxyretinoic acid. Retinoate + [Reduced NADPH---hemoprotein reductase] + Oxygen <=> all-trans-4-Hydroxyretinoic acid + [Oxidized NADPH---hemoprotein reductase] + H2O (R08392, EC 1.14.14.1, 1.14.14.-). Catalysed by cytochrome P450 family 2 subfamily C: 100552964, 100554667, 100560019, 100561903, 100562097, 100562300, 100562499, 100565059; cytochrome P450 family 2 subfamily W1: cyp2w3 (100551965), cyp2w1 (100560793); cytochrome P450 family 3 subfamily A: 100555955, 100557851, 100558240, 100558437; cytochrome P450 family 26 subfamily A: 100564658; cytochrome P450 family 26 subfamily C: 100564860.
Retinal <=> Retinoate. Retinal + Oxygen + H2O <=> Retinoate + Hydrogen peroxide (R02125, EC 1.2.3.1). Catalysed by aldehyde oxidase: 100565091, 100565481, 100565681, 100565879.
Links Retinol and Retinyl ester. Acyl-CoA + Retinol <=> CoA + Retinyl ester (R02366, EC 2.3.1.76). Catalysed by diacylglycerol O-acyltransferase 1: dgat1.
Links Retinyl ester and 11-cis-Retinol. Retinyl ester + H2O <=> 11-cis-Retinol + Fatty acid (R08388, EC 3.1.1.64). Catalysed by retinoid isomerohydrolase / lutein isomerase: rpe65 (100556137).
11-cis-Retinol <=> 11-cis-Retinyl palmitate. Palmitoyl-CoA + 11-cis-Retinol <=> CoA + 11-cis-Retinyl palmitate (R08381, EC 2.3.1.76). Catalysed by diacylglycerol O-acyltransferase 1: dgat1.
11-cis-Retinol <=> 11-cis-Retinyl palmitate. Palmitoylphosphatidylcholine + 11-cis-Retinol <=> 11-cis-Retinyl palmitate + 2-Acyl-sn-glycero-3-phosphocholine (R08389, EC 2.3.1.135). Catalysed by phosphatidylcholine-retinol O-acyltransferase: lrat (100552136).
Retinol <=> Retinal. Retinol + NADP+ <=> Retinal + NADPH + H+ (R08379, EC 1.1.1.300, 1.1.1.-). Catalysed by short-chain dehydrogenase/reductase 3: dhrs3 (100557137); dehydrogenase/reductase SDR family member 4: 100553479; retinol dehydrogenase 8: rdh8 (100560987), 100564585, trip10 (100565664), 100566498; retinol dehydrogenase 10: rdh10 (100560710), 100565110; retinol dehydrogenase 12: 100556987, 100557184, 100557378, 100557577.
Links Retinol and Retinyl ester. Phosphatidylcholine + Retinol <=> 2-Acyl-sn-glycero-3-phosphocholine + Retinyl ester (R08387, EC 2.3.1.135). Catalysed by phosphatidylcholine-retinol O-acyltransferase: lrat.
CoA <=> Acyl-carrier protein. CoA + Apo-[acyl-carrier protein] <=> Adenosine 3',5'-bisphosphate + Acyl-carrier protein (R01625, EC 2.7.8.-). Catalysed by 4'-phosphopantetheinyl transferase: aasdhppt (100555987).
Pantetheine 4'-phosphate <=> Dephospho-CoA. Dephospho-CoA + H2O <=> Pantetheine 4'-phosphate + AMP (R03036, EC 3.6.1.9). Catalysed by ectonucleotide pyrophosphatase/phosphodiesterase family member 1/3: enpp3 (100562470), enpp1 (100562666).
Malonyl-CoA <=> Very-long-chain 3-oxoacyl-CoA. Very-long-chain acyl-CoA + Malonyl-CoA <=> Very-long-chain 3-oxoacyl-CoA + CO2 + CoA (R10825, EC 2.3.1.199). Catalysed by elongation of very long chain fatty acids protein 6: elovl6; elongation of very long chain fatty acids protein 2: elovl2 (100558809); elongation of very long chain fatty acids protein 5: elovl5 (100552106); elongation of very long chain fatty acids protein 1: elovl1 (100556512); elongation of very long chain fatty acids protein 4: elovl4 (100558520); elongation of very long chain fatty acids protein 7: elovl7 (100552766).
Acetoacetyl-CoA <=> Acetoacetate. Succinyl-CoA + Acetoacetate <=> Succinate + Acetoacetyl-CoA (R00410, EC 2.8.3.5). Catalysed by 3-oxoacid CoA-transferase: oxct1 (100566475).
Acetoacetyl-CoA <=> Acetoacetate. ATP + Acetoacetate + CoA <=> AMP + Diphosphate + Acetoacetyl-CoA (R01357, EC 6.2.1.16). Catalysed by acetoacetyl-CoA synthetase: aacs (100552271).
Cholesterol <=> Cholesterol sulfate. Cholesterol + Sulfate <=> Cholesterol sulfate + H2O (R08941, EC 3.1.6.2). Catalysed by steryl-sulfatase: sts (100558860).
Cholesterol <=> Cholesterol sulfate. Cholesterol + 3'-Phosphoadenylyl sulfate <=> Cholesterol sulfate + Adenosine 3',5'-bisphosphate (R08977, EC 2.8.2.2). Catalysed by alcohol sulfotransferase: 100553861, sult2b1 (100562572), sult2a1 (100563874).
Cholesterol <=> 7-Dehydrocholesterol. Cholesterol + Oxygen + NADH + H+ <=> 7-Dehydrocholesterol + NAD+ + 2 H2O (R11007, EC 1.14.19.21). Catalysed by cholesterol 7-desaturase: 100558783.
Cholesterol <=> 7-Dehydrocholesterol. Cholesterol + Oxygen + NADPH + H+ <=> 7-Dehydrocholesterol + NADP+ + 2 H2O (R11008, EC 1.14.19.21). Catalysed by cholesterol 7-desaturase: 100558783.
3alpha,7alpha-Dihydroxy-5beta-cholestane <=> 3alpha,7alpha,12alpha-Trihydroxy-5beta-cholestane. 3alpha,7alpha-Dihydroxy-5beta-cholestane + [Reduced NADPH---hemoprotein reductase] + Oxygen <=> 3alpha,7alpha,12alpha-Trihydroxy-5beta-cholestane + [Oxidized NADPH---hemoprotein reductase] + H2O (R07204, EC 1.14.14.139). Catalysed by sterol 12-alpha-hydroxylase: 100551676, 100551876, 100562756, 100562953, 100565509, 100565705, 100565905, 100566106.
Episterol <=> 5,7,24(28)-Ergostatrienol. Episterol + 2 Ferrocytochrome b5 + Oxygen + 2 H+ <=> 5,7,24(28)-Ergostatrienol + 2 Ferricytochrome b5 + 2 H2O (R07505). Catalysed by Delta7-sterol 5-desaturase: sc5d.
24-Methylenecholesterol <=> 24-epi-Campesterol. 24-Methylenecholesterol + NADPH + H+ <=> 24-epi-Campesterol + NADP+ (R11096, EC 1.3.1.-). Catalysed by Delta24-sterol reductase: dhcr24.
beta-Alanine <=> beta-Alanyl-L-lysine. ATP + L-Lysine + beta-Alanine <=> ADP + Orthophosphate + beta-Alanyl-L-lysine (R00910, EC 6.3.2.11). Catalysed by carnosine synthase: carns1 (100557340).
beta-Alanine <=> Carnosine. ATP + L-Histidine + beta-Alanine <=> ADP + Orthophosphate + Carnosine (R01164, EC 6.3.2.11). Catalysed by carnosine synthase: carns1.
Carnosine <=> beta-Alanyl-N(pi)-methyl-L-histidine. S-Adenosyl-L-methionine + Carnosine <=> S-Adenosyl-L-homocysteine + beta-Alanyl-N(pi)-methyl-L-histidine (R02144, EC 2.1.1.22). Catalysed by carnosine N-methyltransferase: carnmt1 (100561810); carnosine N-methyltransferase: 100553037.
beta-Alanine <=> Carnosine. Carnosine + H2O <=> beta-Alanine + L-Histidine (R01166, EC 3.4.13.18, 3.4.13.20). Catalysed by beta-Ala-His dipeptidase: cndp1 (100554161); cytosolic nonspecific dipeptidase: cndp2 (100553967), 100556028.
beta-Alanine + N(pi)-Methyl-L-histidine <=> beta-Alanyl-N(pi)-methyl-L-histidine. ATP + N(pi)-Methyl-L-histidine + beta-Alanine <=> ADP + Orthophosphate + beta-Alanyl-N(pi)-methyl-L-histidine (R03286, EC 6.3.2.11). Catalysed by carnosine synthase: carns1.
beta-Alanine + N(pi)-Methyl-L-histidine <=> beta-Alanyl-N(pi)-methyl-L-histidine. beta-Alanyl-N(pi)-methyl-L-histidine + H2O <=> beta-Alanine + N(pi)-Methyl-L-histidine (R03288, EC 3.4.13.20). Catalysed by beta-Ala-His dipeptidase: cndp1.
3-Oxopropanoate <=> beta-Alanine. beta-Alanine + 2-Oxoglutarate <=> 3-Oxopropanoate + L-Glutamate (R00908, EC 2.6.1.19). Catalysed by 4-aminobutyrate aminotransferase / (S)-3-amino-2-methylpropionate transaminase: abat.
Propanoyl-CoA <=> (S)-Methylmalonyl-CoA. (S)-Methylmalonyl-CoA <=> Propanoyl-CoA + CO2 (R00923, EC 4.1.1.-). Catalysed by ethylmalonyl-CoA/methylmalonyl-CoA decarboxylase: echdc1 (100552293).
Methylmalonate <=> (R)-Methylmalonyl-CoA. Methylmalonate + CoA + ATP <=> (R)-Methylmalonyl-CoA + AMP + Diphosphate (R03383, EC 6.2.1.-). Catalysed by malonyl-CoA/methylmalonyl-CoA synthetase: acsf3 (100568268).
Propanoyl-CoA <=> 2-Methylacetoacetyl-CoA. Propanoyl-CoA + Acetyl-CoA <=> CoA + 2-Methylacetoacetyl-CoA (R00927, EC 2.3.1.16). Catalysed by acetyl-CoA acyltransferase 2: acaa2; acetyl-CoA acyltransferase: hadhb; acetyl-CoA acyltransferase 1: acaa1.
Propanoyl-CoA <=> Enzyme N6-(S-propyldihydrolipoyl)lysine. Propanoyl-CoA + Enzyme N6-(dihydrolipoyl)lysine <=> CoA + Enzyme N6-(S-propyldihydrolipoyl)lysine (R10998, EC 2.3.1.168). Catalysed by 2-oxoisovalerate dehydrogenase E2 component (dihydrolipoyl transacylase): dbt.
2,5-Dichloro-4-oxohex-2-enedioate <=> 2,5-Dichloro-carboxymethylenebut-2-en-4-olide. 2,5-Dichloro-carboxymethylenebut-2-en-4-olide + H2O <=> 2,5-Dichloro-4-oxohex-2-enedioate (R06835, EC 3.1.1.45). Catalysed by carboxymethylenebutenolidase: 100558735.
L-Glutamate <=> L-Glutamine. L-Glutamine + H2O <=> L-Glutamate + Ammonia (R00256, EC 3.5.1.2). Catalysed by glutaminase: gls2 (100555126), gls (100558790).
2-Oxoglutaramate <=> 2-Oxoglutarate. 2-Oxoglutaramate + H2O <=> 2-Oxoglutarate + Ammonia (R00269, EC 3.5.1.3). Catalysed by omega-amidase: nit2 (100564249).
2-Oxoglutarate <=> L-Glutamate. L-Glutamate + NAD+ + H2O <=> 2-Oxoglutarate + Ammonia + NADH + H+ (R00243, EC 1.4.1.3). Catalysed by glutamate dehydrogenase (NAD(P)+): glud1, glud2.
Glycine + 2-Oxoglutarate <=> Glyoxylate + L-Glutamate. Glycine + H2O + Oxygen <=> Glyoxylate + Ammonia + Hydrogen peroxide (R00366, EC 1.4.3.3). Catalysed by D-amino-acid oxidase: dao (100557335).
Glyoxylate <=> Glycolate. Glycolate + NADP+ <=> Glyoxylate + NADPH + H+ (R00465, EC 1.1.1.79). Catalysed by glyoxylate/hydroxypyruvate reductase: grhpr.
Glyoxylate <=> (4R)-4-Hydroxy-2-oxoglutarate. (4R)-4-Hydroxy-2-oxoglutarate <=> Pyruvate + Glyoxylate (R00471, EC 4.1.3.16). Catalysed by 4-hydroxy-2-oxoglutarate aldolase: hoga1 (100566929).
(4R)-4-Hydroxy-2-oxoglutarate <=> L-erythro-4-Hydroxyglutamate. L-erythro-4-Hydroxyglutamate + 2-Oxoglutarate <=> (4R)-4-Hydroxy-2-oxoglutarate + L-Glutamate (R05052, EC 2.6.1.1). Catalysed by aspartate aminotransferase, cytoplasmic: got1, got1l1; aspartate aminotransferase, mitochondrial: got2.
L-Serine + Glyoxylate <=> Glycine + Hydroxypyruvate. L-Serine + Pyruvate <=> Hydroxypyruvate + L-Alanine (R00585, EC 2.6.1.51). Catalysed by alanine-glyoxylate transaminase / serine-glyoxylate transaminase / serine-pyruvate transaminase: agxt.
Pyridoxine <=> Pyridoxine phosphate. ATP + Pyridoxine <=> ADP + Pyridoxine phosphate (R01909, EC 2.7.1.35). Catalysed by pyridoxine kinase: pdxk (100565761).
Pyridoxine <=> Pyridoxine phosphate. Pyridoxine + Orthophosphate <=> Pyridoxine phosphate + H2O (R01911, EC 3.1.3.74). Catalysed by pyridoxal phosphatase: pdxp (100562224); pyridoxal phosphate phosphatase PHOSPHO2: phospho2 (100559885).
Hydroxypyruvate <=> 2-Hydroxy-3-oxopropanoate (R01394, EC 5.3.1.22). Catalysed by hydroxypyruvate isomerase: hyi (100566098).
Glycine <=> L-2-Amino-3-oxobutanoic acid. Acetyl-CoA + Glycine <=> CoA + L-2-Amino-3-oxobutanoic acid (R00371, EC 2.3.1.29). Catalysed by glycine C-acetyltransferase: gcat (100562818).
Glycine <=> L-Threonine. L-Threonine <=> Glycine + Acetaldehyde (R00751, EC 4.1.2.48). Catalysed by threonine aldolase: 100564571.
L-Threonine <=> L-2-Amino-3-oxobutanoic acid. L-Threonine + NAD+ <=> L-2-Amino-3-oxobutanoic acid + NADH + H+ (R01465, EC 1.1.1.103). Catalysed by threonine 3-dehydrogenase: 100559095.
L-Aspartate <=> N-Acetyl-L-aspartate. Acetyl-CoA + L-Aspartate <=> CoA + N-Acetyl-L-aspartate (R00487, EC 2.3.1.17). Catalysed by aspartate N-acetyltransferase: aspnat (100564143).
L-Aspartate <=> N-Acetyl-L-aspartate. N-Acetyl-L-aspartate + H2O <=> Acetate + L-Aspartate (R00488, EC 3.5.1.15). Catalysed by aspartoacylase: aspa (103282484).
D-Aspartate <=> Oxaloacetate. D-Aspartate + H2O + Oxygen <=> Oxaloacetate + Ammonia + Hydrogen peroxide (R00359, EC 1.4.3.1). Catalysed by D-aspartate oxidase: ddo (100558720).
Acetate <=> Acetyl-CoA. Acetyl-CoA + H2O <=> CoA + Acetate (R00227, EC 3.1.2.1). Catalysed by acetyl-CoA hydrolase: acot12 (100554997).
Acetate <=> Acetyl adenylate. ATP + Acetate <=> Diphosphate + Acetyl adenylate (R00316, EC 6.2.1.1). Catalysed by acetyl-CoA synthetase: 100554852, acss2, acss1.
Acetyl adenylate <=> Acetyl-CoA. Acetyl adenylate + CoA <=> AMP + Acetyl-CoA (R00236, EC 6.2.1.1). Catalysed by acetyl-CoA synthetase: 100554852, acss2, acss1.
Acetaldehyde <=> Acetate. Acetaldehyde + NAD+ + H2O <=> Acetate + NADH + H+ (R00710, EC 1.2.1.3). Catalysed by aldehyde dehydrogenase (NAD+): aldh2, aldh16a1, 100562914; aldehyde dehydrogenase family 9 member A1: aldh9a1; aldehyde dehydrogenase family 7 member A1: aldh7a1.
Acetaldehyde <=> Acetate. Acetaldehyde + NADP+ + H2O <=> Acetate + NADPH + H+ (R00711, EC 1.2.1.5). Catalysed by aldehyde dehydrogenase (NAD(P)+): 100558516, 100559308, aldh3b1.
Pyruvate <=> (R)-Lactate. (R)-Lactate + 2 Ferricytochrome c <=> Pyruvate + 2 Ferrocytochrome c + 2 H+ (R00197, EC 1.1.2.4). Catalysed by D-lactate dehydrogenase (cytochrome): ldhd (103281504).
Acetyl phosphate <=> Acetate. Acetyl phosphate + H2O <=> Acetate + Orthophosphate (R00317, EC 3.6.1.7). Catalysed by acylphosphatase: acyp1 (100557010), 100557059, acyp2 (100567841).
Pyruvate <=> Acetyl-CoA. Pyruvate + CoA + NAD+ <=> Acetyl-CoA + CO2 + NADH + H+ (R00209, EC 1.2.1.104). Catalysed by pyruvate dehydrogenase E1 component subunit alpha: pdha1 (100567971); pyruvate dehydrogenase E1 component subunit beta: pdhb (100559917); dihydrolipoyl dehydrogenase: dld; pyruvate dehydrogenase E2 component (dihydrolipoyllysine-residue acetyltransferase): dlat (100552364).
Pyruvate <=> (S)-Lactate. (S)-Lactate + NAD+ <=> Pyruvate + NADH + H+ (R00703, EC 1.1.1.27). Catalysed by L-lactate dehydrogenase: ldhb (100556586), ldha (100563448).
Pyruvate <=> L-Cysteine. L-Cysteine + H2O <=> Hydrogen sulfide + Pyruvate + Ammonia (R00782, EC 4.4.1.1, 4.4.1.13). Catalysed by kynurenine---oxoglutarate transaminase / cysteine-S-conjugate beta-lyase / glutamine---phenylpyruvate transaminase: kyat3; cystathionine gamma-lyase: cth.
L-Cystine <=> Thiocysteine. L-Cystine + H2O <=> Pyruvate + Ammonia + Thiocysteine (R02408, EC 4.4.1.1, 4.4.1.13). Catalysed by kynurenine---oxoglutarate transaminase / cysteine-S-conjugate beta-lyase / glutamine---phenylpyruvate transaminase: kyat3; cystathionine gamma-lyase: cth.
L-Cysteate <=> 3-Sulfopyruvate. L-Cysteate + 2-Oxoglutarate <=> 3-Sulfopyruvate + L-Glutamate (R02433, EC 2.6.1.1). Catalysed by aspartate aminotransferase, cytoplasmic: got1, got1l1; aspartate aminotransferase, mitochondrial: got2.
Pyruvate <=> Mercaptopyruvate. Mercaptopyruvate + Thioredoxin <=> Hydrogen sulfide + Pyruvate + Thioredoxin disulfide (R03105, EC 2.8.1.2). Catalysed by thiosulfate/3-mercaptopyruvate sulfurtransferase: mpst (100557170), tst (100557496).
Mercaptopyruvate <=> L-Cysteine. L-Cysteine + 2-Oxoglutarate <=> Mercaptopyruvate + L-Glutamate (R00895, EC 2.6.1.3). Catalysed by cysteine transaminase: cisd1 (100559354).
3-Sulfinylpyruvate <=> 3-Sulfino-L-alanine. 3-Sulfino-L-alanine + 2-Oxoglutarate <=> 3-Sulfinylpyruvate + L-Glutamate (R02619, EC 2.6.1.1). Catalysed by aspartate aminotransferase, cytoplasmic: got1, got1l1; aspartate aminotransferase, mitochondrial: got2.
3-Sulfino-L-alanine <=> L-Cysteine. L-Cysteine + Oxygen <=> 3-Sulfino-L-alanine (R00893, EC 1.13.11.20). Catalysed by cysteine dioxygenase: cdo1 (100562760).
L-Cysteine + [Enzyme]-cysteine <=> [Enzyme]-S-sulfanylcysteine. [Enzyme]-cysteine + L-Cysteine <=> [Enzyme]-S-sulfanylcysteine + L-Alanine (R07460, EC 2.8.1.7). Catalysed by cysteine desulfurase: nfs1 (100558868).
3-Sulfino-L-alanine <=> Hypotaurine. 3-Sulfino-L-alanine <=> Hypotaurine + CO2 (R02466, EC 4.1.1.15, 4.1.1.29). Catalysed by glutamate decarboxylase: gad1, 100559936, gad2; sulfinoalanine decarboxylase / aspartate 1-decarboxylase: csad.
Taurine <=> L-Cysteate. L-Cysteate <=> Taurine + CO2 (R01682, EC 4.1.1.15, 4.1.1.29). Catalysed by glutamate decarboxylase: gad1, 100559936, gad2; sulfinoalanine decarboxylase / aspartate 1-decarboxylase: csad.
Hypotaurine <=> Taurine. Hypotaurine + NADPH + H+ + Oxygen <=> Taurine + NADP+ + H2O (R12959, EC 1.8.1.-). Catalysed by dimethylaniline monooxygenase (N-oxide forming) / hypotaurine monooxygenase: 100555685, 100555879, 100556073, 100557581, fmo5 (100559458), 100562854, 107983748.
Mercaptopyruvate <=> L-Cysteine. L-Cysteine + 2-Oxoglutarate <=> Mercaptopyruvate + Glutamate (R00896, EC 2.6.1.1). Catalysed by aspartate aminotransferase, cytoplasmic: got1, got1l1; aspartate aminotransferase, mitochondrial: got2.
Phosphoenolpyruvate <=> Pyruvate. Nucleoside triphosphate + Pyruvate <=> NDP + Phosphoenolpyruvate (R02320, EC 2.7.1.40). Catalysed by pyruvate kinase: pkm.
Oxaloacetate <=> L-Aspartate. L-Aspartate + H2O + Oxygen <=> Oxaloacetate + Ammonia + Hydrogen peroxide (R00357, EC 1.4.3.2). Catalysed by L-amino-acid oxidase: 100563852, 100566795, 100566990, 100567189.
2-Oxoglutarate <=> Succinyl-CoA. 2-Oxoglutarate + CoA + NAD+ <=> Succinyl-CoA + CO2 + NADH + H+ (R08549, EC 1.2.1.105). Catalysed by 2-oxoglutarate dehydrogenase E1 component: ogdh, ogdhl; dihydrolipoyl dehydrogenase: dld; 2-oxoglutarate dehydrogenase E2 component (dihydrolipoamide succinyltransferase): dlst.
D-Glutamate <=> D-Glutamine. D-Glutamine + H2O <=> D-Glutamate + Ammonia (R01579, EC 3.5.1.2). Catalysed by glutaminase: gls2, gls.
D-Glutamate <=> 5-Oxo-D-proline. D-Glutamate <=> 5-Oxo-D-proline + H2O (R01583, EC 4.2.1.48). Catalysed by D-glutamate cyclase: dglucy (100562196).
trans,trans-Farnesyl diphosphate <=> Squalene. 2 trans,trans-Farnesyl diphosphate + NADPH + H+ <=> Squalene + 2 Diphosphate + NADP+ (R06223, EC 2.5.1.21). Catalysed by farnesyl-diphosphate farnesyltransferase: 100553739, 100563293.
Lanosterol <=> 4,4-Dimethyl-5alpha-cholesta-8,14,24-trien-3beta-ol. Lanosterol + 6 Reduced ferredoxin + 6 H+ + 3 Oxygen <=> 4,4-Dimethyl-5alpha-cholesta-8,14,24-trien-3beta-ol + Formate + 6 Oxidized ferredoxin + 4 H2O (R12323, EC 1.14.15.36). Catalysed by sterol 14alpha-demethylase: 100557431.
Zymosterol <=> 5alpha-Cholesta-7,24-dien-3beta-ol (R04804, EC 5.3.3.5). Catalysed by cholestenol Delta-isomerase: ebp.
Desmosterol <=> Cholesterol. Cholesterol + NADP+ <=> Desmosterol + H+ + NADPH (R01457, EC 1.3.1.72). Catalysed by Delta24-sterol reductase: dhcr24.
7-Dehydrodesmosterol <=> 7-Dehydrocholesterol. 7-Dehydrodesmosterol + NADPH + H+ <=> 7-Dehydrocholesterol + NADP+ (R07507, EC 1.3.1.72). Catalysed by Delta24-sterol reductase: dhcr24.
Lathosterol <=> 5alpha-Cholesta-7,24-dien-3beta-ol. Lathosterol + NADP+ <=> 5alpha-Cholesta-7,24-dien-3beta-ol + NADPH + H+ (R05703, EC 1.3.1.72). Catalysed by Delta24-sterol reductase: dhcr24.
2-Methylpropanoyl-CoA <=> 2-Methylprop-2-enoyl-CoA. 2-Methylpropanoyl-CoA + Acceptor <=> 2-Methylprop-2-enoyl-CoA + Reduced acceptor (R02661, EC 1.3.8.1, 1.3.8.5, 1.3.8.7, 1.3.99.-). Catalysed by butyryl-CoA dehydrogenase: acads; acyl-CoA dehydrogenase: acadm; short-chain 2-methylacyl-CoA dehydrogenase: acadsb; isobutyryl-CoA dehydrogenase: acad8 (100563826).
2-Methylprop-2-enoyl-CoA <=> (S)-3-Hydroxyisobutyryl-CoA. 2-Methylprop-2-enoyl-CoA + H2O <=> (S)-3-Hydroxyisobutyryl-CoA (R04224, EC 4.2.1.17). Catalysed by enoyl-CoA hydratase: echs1; enoyl-CoA hydratase / 3-hydroxyacyl-CoA dehydrogenase / 3,2-trans-enoyl-CoA isomerase: ehhadh; enoyl-CoA hydratase / long-chain 3-hydroxyacyl-CoA dehydrogenase: hadha.
(S)-3-Hydroxyisobutyryl-CoA <=> (S)-3-Hydroxyisobutyrate. (S)-3-Hydroxyisobutyryl-CoA + H2O <=> CoA + (S)-3-Hydroxyisobutyrate (R05064, EC 3.1.2.4). Catalysed by 3-hydroxyisobutyryl-CoA hydrolase: hibch.
(S)-3-Hydroxyisobutyrate <=> (S)-Methylmalonate semialdehyde. (S)-3-Hydroxyisobutyrate + NAD+ <=> (S)-Methylmalonate semialdehyde + NADH + H+ (R05066, EC 1.1.1.31). Catalysed by 3-hydroxyisobutyrate dehydrogenase: hibadh (100565650).
(S)-Methylmalonate semialdehyde <=> Propanoyl-CoA. (S)-Methylmalonate semialdehyde + CoA + NAD+ <=> Propanoyl-CoA + CO2 + NADH + H+ (R00935, EC 1.2.1.27). Catalysed by malonate-semialdehyde dehydrogenase (acetylating) / methylmalonate-semialdehyde dehydrogenase: aldh6a1.
(S)-Methylmalonate semialdehyde <=> Methylmalonate. (S)-Methylmalonate semialdehyde + NAD+ + H2O <=> Methylmalonate + NADH + H+ (R03869, EC 1.2.1.3). Catalysed by aldehyde dehydrogenase (NAD+): aldh2, aldh16a1, 100562914; aldehyde dehydrogenase family 9 member A1: aldh9a1; aldehyde dehydrogenase family 7 member A1: aldh7a1.
(S)-Methylmalonate semialdehyde <=> Methylmalonate. Methylmalonate + Hydrogen peroxide <=> (S)-Methylmalonate semialdehyde + Oxygen + H2O (R03871, EC 1.2.3.1). Catalysed by aldehyde oxidase: 100565091, 100565481, 100565681, 100565879.
